Lactobacillus acidophilus strain ATCC 53544 (Tjmoutinho/Lactobacillus): Glycolysis / Gluconeogenesis
Organism: Lactobacillus acidophilus
17 reactions and 25 genes.
The model file names no subsystems; reactions are grouped by the subsystem or pathway that their identifiers have in BiGG, VMH, KEGG or MetaCyc, so a group may be only a fragment of its pathway.

- ATP + Oxaloacetate → ADP + CO2 + Phosphoenolpyruvate in the cytosol. ATP:oxaloacetate carboxy-lyase (transphosphorylating;phosphoenolpyruvate-forming) (EC 4.1.1.49), encoded by 1579__SBML_DOTQSBML_DOT__peg_._777.
- Oxaloacetate + ITP ⇌ CO2 + Phosphoenolpyruvate + IDP in the cytosol. ITP:oxaloacetate carboxy-lyase (adding ITP; phosphoenolpyruvate-forming) (EC 4.1.1.32), encoded by 1579__SBML_DOTQSBML_DOT__peg_._1240.
- ATP + Pyruvate ⇌ ADP + Phosphoenolpyruvate + H+ in the cytosol. ATP:pyruvate 2-O-phosphotransferase (EC 2.7.1.40), encoded by 1579__SBML_DOTQSBML_DOT__peg_._1258.
- 2-Phospho-D-glycerate ⇌ H2O + Phosphoenolpyruvate in the cytosol. 2-phospho-D-glycerate hydro-lyase (phosphoenolpyruvate-forming) (EC 4.2.1.11), encoded by 1579__SBML_DOTQSBML_DOT__peg_._1193.
- H2O + Salicin-6P → beta-D-Glucose 6-phosphate + Saligenin in the cytosol. Salicin 6-phosphate glucohydrolase (EC 3.2.1.86), encoded by (1579__SBML_DOTQSBML_DOT__peg_._1027 or 1579__SBML_DOTQSBML_DOT__peg_._1178 or 1579__SBML_DOTQSBML_DOT__peg_._1185 or 1579__SBML_DOTQSBML_DOT__peg_._1189 or 1579__SBML_DOTQSBML_DOT__peg_._1654 or 1579__SBML_DOTQSBML_DOT__peg_._1860 or 1579__SBML_DOTQSBML_DOT__peg_._536 or 1579__SBML_DOTQSBML_DOT__peg_._54) or (1579__SBML_DOTQSBML_DOT__peg_._1027 or 1579__SBML_DOTQSBML_DOT__peg_._1178 or 1579__SBML_DOTQSBML_DOT__peg_._1185 or 1579__SBML_DOTQSBML_DOT__peg_._1189 or 1579__SBML_DOTQSBML_DOT__peg_._1654 or 1579__SBML_DOTQSBML_DOT__peg_._1860 or 1579__SBML_DOTQSBML_DOT__peg_._536 or 1579__SBML_DOTQSBML_DOT__peg_._54).
- beta-D-Glucose 6-phosphate ⇌ D-fructose-6-phosphate in the cytosol. beta-D-Glucose 6-phosphate ketol-isomerase (EC 5.3.1.9), encoded by 1579__SBML_DOTQSBML_DOT__peg_._1054.
- D-glucose-6-phosphate ⇌ beta-D-Glucose 6-phosphate in the cytosol. alpha-D-Glucose 6-phosphate ketol-isomerase (EC 5.1.3.15, 5.3.1.9), encoded by 1579__SBML_DOTQSBML_DOT__peg_._1054.
- NAD + Phosphate + Glyceraldehyde3-phosphate ⇌ NADH + H+ + 1,3-Bisphospho-D-glycerate in the cytosol. D-Glyceraldehyde-3-phosphate:NAD+ oxidoreductase(phosphorylating) (EC 1.2.1.12, 1.2.1.59), encoded by 1579__SBML_DOTQSBML_DOT__peg_._1003.
- ATP + 3-Phosphoglycerate ⇌ ADP + 1,3-Bisphospho-D-glycerate in the cytosol. ATP:3-phospho-D-glycerate 1-phosphotransferase (EC 2.7.2.3), encoded by 1579__SBML_DOTQSBML_DOT__peg_._1004.
- Oxaloacetate + GTP → CO2 + GDP + Phosphoenolpyruvate in the cytosol. GTP:oxaloacetate carboxy-lyase (adding GTP;phosphoenolpyruvate-forming) (EC 4.1.1.32), encoded by 1579__SBML_DOTQSBML_DOT__peg_._1240.
- NAD + L-Lactate ⇌ NADH + Pyruvate + H+ in the cytosol. (S)-Lactate:NAD+ oxidoreductase (EC 1.1.1.27), encoded by (1579__SBML_DOTQSBML_DOT__peg_._1214 or 1579__SBML_DOTQSBML_DOT__peg_._1803 or 1579__SBML_DOTQSBML_DOT__peg_._584) or (1579__SBML_DOTQSBML_DOT__peg_._1214 or 1579__SBML_DOTQSBML_DOT__peg_._1803 or 1579__SBML_DOTQSBML_DOT__peg_._584).
- Glyceraldehyde3-phosphate ⇌ Glycerone-phosphate in the cytosol. D-glyceraldehyde-3-phosphate aldose-ketose-isomerase (EC 5.3.1.1), encoded by 1579__SBML_DOTQSBML_DOT__peg_._1005.
- H2O + Arbutin-6P → Quinol + beta-D-Glucose 6-phosphate in the cytosol. Arbutin 6-phosphate glucohydrolase (EC 3.2.1.86), encoded by (1579__SBML_DOTQSBML_DOT__peg_._1027 or 1579__SBML_DOTQSBML_DOT__peg_._1178 or 1579__SBML_DOTQSBML_DOT__peg_._1185 or 1579__SBML_DOTQSBML_DOT__peg_._1189 or 1579__SBML_DOTQSBML_DOT__peg_._1654 or 1579__SBML_DOTQSBML_DOT__peg_._1860 or 1579__SBML_DOTQSBML_DOT__peg_._536 or 1579__SBML_DOTQSBML_DOT__peg_._54) or (1579__SBML_DOTQSBML_DOT__peg_._1027 or 1579__SBML_DOTQSBML_DOT__peg_._1178 or 1579__SBML_DOTQSBML_DOT__peg_._1185 or 1579__SBML_DOTQSBML_DOT__peg_._1189 or 1579__SBML_DOTQSBML_DOT__peg_._1654 or 1579__SBML_DOTQSBML_DOT__peg_._1860 or 1579__SBML_DOTQSBML_DOT__peg_._536 or 1579__SBML_DOTQSBML_DOT__peg_._54).
- 2-Phospho-D-glycerate ⇌ 3-Phosphoglycerate in the cytosol. 2-Phospho-D-glycerate 2,3-phosphomutase (EC 5.4.2.1, 5.4.2.11, 5.4.2.12), encoded by 1579__SBML_DOTQSBML_DOT__peg_._497 or 1579__SBML_DOTQSBML_DOT__peg_._656.
- NAD + Ethanol ⇌ NADH + H+ + Acetaldehyde in the cytosol. Ethanol:NAD+ oxidoreductase (EC 1.1.1.1, 1.1.1.71), encoded by (1579__SBML_DOTQSBML_DOT__peg_._1414 or 1579__SBML_DOTQSBML_DOT__peg_._772) or (1579__SBML_DOTQSBML_DOT__peg_._1414 or 1579__SBML_DOTQSBML_DOT__peg_._772).
- Glucose-1-phosphate ⇌ D-glucose-6-phosphate in the cytosol. alpha-D-Glucose 1-phosphate 1,6-phosphomutase (EC 5.4.2.2, 5.4.2.5), encoded by 1579__SBML_DOTQSBML_DOT__peg_._213.
- D-Glucose ⇌ beta-D-Glucose in the cytosol. D-glucose 1-epimerase (EC 5.1.3.3), encoded by 1579__SBML_DOTQSBML_DOT__peg_._1745.